One subsystem of SRR9205783.asm1 (Gibbons-Lab/2021_microbiome_course_data), a genome-scale metabolic model of an organism or community that the file does not name: 125 reactions and 107 genes.
The model file names no subsystems; reactions are grouped by the subsystem or pathway that their identifiers have in BiGG, VMH, KEGG or MetaCyc, so a group may be only a fragment of its pathway.

reaction | equation | compartment | EC | gene rule | PMID
4-amino-4-deoxychorismate synthase | Chorismate + L-Glutamine -> 4-amino-4-deoxychorismate + L-Glutamate | cytosol | 2.6.1.85 | k141_100_264 or k141_9_46 or k141_9_47 or (k141_100_264 and k141_9_46) or (k141_82_20 and k141_9_46) or (k141_9_46 and k141_9_47) | -
4-aminobenzoate synthase | 4-amino-4-deoxychorismate -> 4-Aminobenzoate + H+ + Pyruvate | cytosol | 4.1.3.38 | k141_100_263 or k141_100_264 or k141_3_6 or k141_82_20 or k141_9_46 | -
Dihydropteroate synthase | 4-Aminobenzoate + 6-hydroxymethyl-dihydropterin pyrophosphate -> Dihydropteroate + Diphosphate | cytosol | 2.5.1.15 | k141_38_150 | -
Dihydrofolate synthase | ATP + Dihydropteroate + L-Glutamate -> ADP + 7,8-Dihydrofolate + H+ + Phosphate | cytosol | 6.3.2.12, 6.3.2.17 | k141_86_29 | -
Dihydrofolate reductase | 7,8-Dihydrofolate + H+ + NADPH <-> NADP+ + 5,6,7,8-Tetrahydrofolate | cytosol | 1.5.1.3 | k141_16_24 or k141_19_20 or k141_19_21 | -
1-deoxy-D-xylulose 5-phosphate synthase | Glyceraldehyde 3-phosphate + H+ + Pyruvate -> CO2 + 1-deoxy-D-xylulose 5-phosphate | cytosol | 2.2.1.7 | k141_46_97 or k141_77_42 | -
1-deoxy-D-xylulose reductoisomerase | 1-deoxy-D-xylulose 5-phosphate + H+ + NADPH -> 2-C-methyl-D-erythritol 4-phosphate + NADP+ | cytosol | 1.1.1.267 | k141_74_65 | -
2-C-methyl-D-erythritol 4-phosphate cytidylyltransferase | 2-C-methyl-D-erythritol 4-phosphate + CTP + H+ -> 4-(cytidine 5'-diphospho)-2-C-methyl-D-erythritol + Diphosphate | cytosol | 2.7.7.60 | k141_104_51 or k141_58_4 or k141_96_27 | -
4-(cytidine 5'-diphospho)-2-C-methyl-D-erythritol kinase | 4-(cytidine 5'-diphospho)-2-C-methyl-D-erythritol + ATP -> 2-phospho-4-(cytidine 5'-diphospho)-2-C-methyl-D-erythritol + ADP + H+ | cytosol | 2.7.1.148 | k141_110_65 | -
2-C-methyl-D-erythritol 2,4-cyclodiphosphate synthase | 2-phospho-4-(cytidine 5'-diphospho)-2-C-methyl-D-erythritol -> 2-C-methyl-D-erythritol 2,4-cyclodiphosphate + CMP | cytosol | 4.6.1.12 | k141_104_51 | -
2C-methyl-D-erythritol 2,4 cyclodiphosphate dehydratase | 2-C-methyl-D-erythritol 2,4-cyclodiphosphate + NADH -> 1-hydroxy-2-methyl-2-(E)-butenyl 4-diphosphate + H2O + NAD+ | cytosol | - | k141_128_32 | -
1-hydroxy-2-methyl-2-(E)-butenyl 4-diphosphate reductase (dmpp) | 1-hydroxy-2-methyl-2-(E)-butenyl 4-diphosphate + H+ + NADH -> Dimethylallyl diphosphate + H2O + NAD+ | cytosol | 1.17.1.2 | k141_121_47 or k141_19_34 | -
Dimethylallyltranstransferase | Dimethylallyl diphosphate + Isopentenyl diphosphate -> Geranyl diphosphate + Diphosphate | cytosol | 2.5.1.1 | k141_19_31 or k141_55_6 | -
Geranyltranstransferase | Geranyl diphosphate + Isopentenyl diphosphate -> Farnesyl diphosphate + Diphosphate | cytosol | 2.5.1.10 | k141_19_31 or k141_1_13 or k141_55_6 | -
Octaprenyl pyrophosphate synthase | Farnesyl diphosphate + 5 Isopentenyl diphosphate -> All-trans-Octaprenyl diphosphate + 5 Diphosphate | cytosol | 2.5.1.90 | k141_55_6 | -
1,4-dihydroxy-2-naphthoate octaprenyltransferase | 1,4-Dihydroxy-2-naphthoate + H+ + All-trans-Octaprenyl diphosphate -> 2-Demethylmenaquinol 8 + CO2 + Diphosphate | cytosol | 2.5.1.74 | k141_49_16 | -
S-adenosylmethione:2-demthylmenaquinole methyltransferase (menaquinone 8) | 2-Demethylmenaquinol 8 + S-Adenosyl-L-methionine -> S-Adenosyl-L-homocysteine + H+ + Menaquinol 8 | cytosol | 2.1.1.163 | k141_90_33 | -
Undecaprenyl diphosphate synthase | Farnesyl diphosphate + 8 Isopentenyl diphosphate + H+ -> 8 Diphosphate + Undecaprenyl diphosphate | cytosol | 2.5.1.31 | k141_1_13 or (k141_1_13 and k141_55_6) | -
1-hydroxy-2-methyl-2-(E)-butenyl 4-diphosphate reductase (ipdp) | 1-hydroxy-2-methyl-2-(E)-butenyl 4-diphosphate + H+ + NADH -> H2O + Isopentenyl diphosphate + NAD+ | cytosol | 1.17.1.2 | k141_121_47 | -
Pyridoxine 5'-phosphate synthase | 1-deoxy-D-xylulose 5-phosphate + NAD+ + O-Phospho-4-hydroxy-L-threonine -> CO2 + 2 H2O + H+ + NADH + Pyridoxine 5'-phosphate + Phosphate | cytosol | - | k141_121_19 or (k141_121_19 and k141_96_22) | -
Pyridoxine 5'-phosphate oxidase | O2 + Pyridoxine 5'-phosphate -> Hydrogen peroxide + Pyridoxal 5'-phosphate | cytosol | 1.4.3.5 | k141_7_66 | -
D-alanine transaminase | D-Alanine + Pyridoxal 5'-phosphate -> Pyridoxamine 5'-phosphate + Pyruvate | cytosol | - | k141_114_70 | -
Hypothetical enyme | H2O + Pyridoxamine 5'-phosphate -> Phosphate + Pyridoxamine | cytosol | 3.1.3.74 | - | -
Pyridoxamine kinase | ATP + Pyridoxamine -> ADP + H+ + Pyridoxamine 5'-phosphate | cytosol | 2.7.1.35 | k141_16_106 | -
Pyridoxamine 5'-phosphate oxidase | H2O + O2 + Pyridoxamine 5'-phosphate -> Hydrogen peroxide + Ammonium + Pyridoxal 5'-phosphate | cytosol | 1.4.3.5 | k141_7_66 | -
Alanine transaminase | L-Alanine + Pyridoxal 5'-phosphate -> Pyridoxamine 5'-phosphate + Pyruvate | cytosol | - | k141_114_70 | -
Pyridoxal 5-phosphate phosphatase | H2O + Pyridoxal 5'-phosphate -> Phosphate + Pyridoxal | cytosol | 3.1.3.74 | k141_82_19 | -
Pyridoxine 5-phosphate phosphatase | H2O + Pyridoxine 5'-phosphate -> Phosphate + Pyridoxine | cytosol | 3.1.3.74 | k141_82_19 | -
Pyridoxine kinase | ATP + Pyridoxine -> ADP + H+ + Pyridoxine 5'-phosphate | cytosol | 2.7.1.35 | k141_16_106 | -
Thiazole phosphate synthesis | ATP + L-Cysteine + 1-deoxy-D-xylulose 5-phosphate + L-Tyrosine -> 4-Hydroxy-benzyl alcohol + 4-Methyl-5-(2-phosphoethyl)-thiazole + L-Alanine + AMP + CO2 + H2O + H+ + Diphosphate | cytosol | - | k141_122_83 or k141_34_26 or k141_37_4 or k141_37_7 or (k141_122_83 and k141_37_4) or (k141_122_83 and k141_37_7) or (k141_37_4 and k141_37_5 and k141_37_7) or (k141_37_4 and k141_37_5 and k141_37_7 and k141_37_9) | -
Thiamine-phosphate diphosphorylase | 2-Methyl-4-amino-5-hydroxymethylpyrimidine diphosphate + 4-Methyl-5-(2-phosphoethyl)-thiazole + H+ -> Diphosphate + Thiamin monophosphate | cytosol | 2.5.1.3 | k141_100_242 or k141_37_8 | -
Thiamine-phosphate kinase | ATP + Thiamin monophosphate -> ADP + Thiamine diphosphate | cytosol | 2.7.4.16 | k141_48_9 | -
2-oxoglutarate decarboxylase | 2-Oxoglutarate + H+ + Thiamine diphosphate -> CO2 + Succinate semialdehyde-thiamin diphosphate anion | cytosol | 4.1.1.71 | k141_82_21 | -
2-succinyl-6-hydroxy-2,4-cyclohexadiene 1-carboxylate synthase | Isochorismate + Succinate semialdehyde-thiamin diphosphate anion -> 2-Succinyl-6-hydroxy-2,4-cyclohexadiene-1-carboxylate + Pyruvate + Thiamine diphosphate | cytosol | - | k141_82_21 | -
O-succinylbenzoate-CoA synthase | 2-Succinyl-6-hydroxy-2,4-cyclohexadiene-1-carboxylate -> H2O + O-Succinylbenzoate | cytosol | 4.2.1.113 | - | -
O-succinylbenzoate-CoA ligase | ATP + CoA + O-Succinylbenzoate -> AMP + Diphosphate + O-Succinylbenzoyl-CoA | cytosol | 6.2.1.26 | k141_28_46 | -
1,4-dihydroxy-2-napthoyl-CoA synthase | H+ + O-Succinylbenzoyl-CoA -> 1,4-dihydroxy-2-napthoyl-CoA + H2O | cytosol | - | k141_82_22 | -
1,4-dihydroxy-2-napthoyl-CoA thioesterase | 1,4-dihydroxy-2-napthoyl-CoA + H2O -> CoA + 1,4-Dihydroxy-2-naphthoate + H+ | cytosol | - | k141_82_19 | -
Naphthoate synthase | O-Succinylbenzoyl-CoA -> CoA + 1,4-Dihydroxy-2-naphthoate | cytosol | 4.1.3.36 | k141_82_22 | -
Thiamin pyrophosphatase | H2O + Thiamine diphosphate -> H+ + Phosphate + Thiamin monophosphate | cytosol | 3.6.1.-, 3.6.1.15 | k141_95_40 | -
8-amino-7-oxononanoate synthase | L-Alanine + H+ + Pimeloyl-CoA <-> 8-Amino-7-oxononanoate + CO2 + CoA | cytosol | 2.3.1.47 | k141_100_101 or k141_117_16 or k141_46_57 | -
Adenosylmethionine-8-amino-7-oxononanoate transaminase | 8-Amino-7-oxononanoate + S-Adenosyl-L-methionine <-> S-Adenosyl-4-methylthio-2-oxobutanoate + 7,8-Diaminononanoate | cytosol | 2.6.1.62 | k141_46_58 | -
Dethiobiotin synthase | ATP + CO2 + 7,8-Diaminononanoate -> ADP + Dethiobiotin + 3 H+ + Phosphate | cytosol | 6.3.3.3 | k141_46_54 | -
Biotin synthase (ala-L producing) | L-Cysteine + Dethiobiotin <-> L-Alanine + Biotin + 2 H+ | cytosol | - | k141_46_58 | -
Biotin synthase | Dethiobiotin + 2 Sulfur <-> Biotin + Hydrogen sulfide | cytosol | 2.8.1.6 | k141_34_27 or k141_46_58 | -
Biotin synthase | S-Adenosyl-L-methionine + Dethiobiotin + Sulfur -> Biotin + 5'-Deoxyadenosine + H+ + L-Methionine | cytosol | 2.8.1.6 | k141_46_58 | -
5'-deoxyadenosine nuclosidase | 5'-Deoxyadenosine + H2O -> 5'-deoxyribose + Adenine | cytosol | - | - | -
DTBTST | 2 S-Adenosyl-L-methionine + Dethiobiotin + Sulfur -> Biotin + 2 5'-Deoxyadenosine + 2 L-Methionine | cytosol | - | k141_46_58 | -
Glutamyl-tRNA synthetase | ATP + L-Glutamate + TRNA (Glu) -> AMP + L-Glutamyl-tRNA(Glu) + Diphosphate | cytosol | 6.1.1.17, 6.1.1.24 | k141_64_5 or k141_86_19 | -
Glutamyl-tRNA reductase | L-Glutamyl-tRNA(Glu) + H+ + NADPH -> L-Glutamate 1-semialdehyde + NADP+ + TRNA (Glu) | cytosol | 1.2.1.70 | - | -
Glutamate-1-semialdehyde aminotransferase | L-Glutamate 1-semialdehyde <-> 5-Amino-4-oxopentanoate | cytosol | 5.4.3.8 | - | -
Porphobilinogen synthase | 2 5-Amino-4-oxopentanoate -> 2 H2O + H+ + Porphobilinogen | cytosol | 4.2.1.24 | - | -
O-Phospho-4-hydroxy-L-threonine:2-oxoglutarate aminotransferase | L-Glutamate + 2-Oxo-3-hydroxy-4-phosphobutanoate <-> 2-Oxoglutarate + O-Phospho-4-hydroxy-L-threonine | cytosol | 2.6.1.52 | k141_113_21 | -
2-succinyl-5-enolpyruvyl-6-hydroxy-3-cyclohexene-1-carboxylate synthase | 2-Oxoglutarate + H+ + Isochorismate -> 2-succinyl-5-enolpyruvyl-6-hydroxy-3-cyclohexene-1-carboxylate + CO2 | cytosol | 2.2.1.9 | k141_82_21 | -
2-succinyl-6-hydroxy-2,4-cyclohexadiene 1-carboxylate synthase | 2-succinyl-5-enolpyruvyl-6-hydroxy-3-cyclohexene-1-carboxylate -> 2-Succinyl-6-hydroxy-2,4-cyclohexadiene-1-carboxylate + Pyruvate | cytosol | 4.2.99.20 | k141_82_21 | -
4-Hydroxy-L-threonine synthase | H2O + O-Phospho-4-hydroxy-L-threonine -> 4-Hydroxy-L-threonine + Phosphate | cytosol | 4.2.3.1 | k141_120_190 | -
4-Hydroxy-L-threonine kinase | 4-Hydroxy-L-threonine + ATP -> ADP + H+ + O-Phospho-4-hydroxy-L-threonine | cytosol | 2.7.1 | - | -
4-amino-2-methyl-5-phosphomethylpyrimidine synthetase | 5-amino-1-(5-phospho-D-ribosyl)imidazole + H2O + NAD+ -> 4-Amino-2-methyl-5-phosphomethylpyrimidine + 2 Formate + 3 H+ + NADH | cytosol | - | k141_37_6 | -
Phosphomethylpyrimidine kinase | 4-Amino-2-methyl-5-phosphomethylpyrimidine + ATP -> 2-Methyl-4-amino-5-hydroxymethylpyrimidine diphosphate + ADP | cytosol | 2.7.4.7 | k141_100_242 or k141_16_106 | -
Aspartate 1-decarboxylase | L-Aspartate + H+ -> Beta-Alanine + CO2 | cytosol | 4.1.1.11, 4.1.1.15 | k141_121_82 or k141_31_21 | -
Pantothenate synthase | Beta-Alanine + ATP + (R)-Pantoate -> AMP + H+ + (R)-Pantothenate + Diphosphate | cytosol | 6.3.2.1 | k141_121_83 | -
Pantothenate kinase | ATP + (R)-Pantothenate -> D-4'-Phosphopantothenate + ADP + H+ | cytosol | 2.7.1.33 | - | -
Phosphopantothenate-cysteine ligase | D-4'-Phosphopantothenate + CTP + L-Cysteine -> N-((R)-4-Phosphopantothenoyl)-L-cysteine + CMP + H+ + Diphosphate | cytosol | 6.3.2.5 | k141_117_7 | -
Phosphopantothenoylcysteine decarboxylase | N-((R)-4-Phosphopantothenoyl)-L-cysteine + H+ -> CO2 + Pantetheine 4'-phosphate | cytosol | 4.1.1.36 | k141_117_7 | -
Pantetheine-phosphate adenylyltransferase | ATP + H+ + Pantetheine 4'-phosphate -> Dephospho-CoA + Diphosphate | cytosol | 2.7.7.3 | k141_12_73 | -
Dephospho-CoA kinase | ATP + Dephospho-CoA -> ADP + CoA + H+ | cytosol | 2.7.1.24 | k141_92_16 | -
L-aspartate oxidase | L-Aspartate + Ubiquinone-8 -> H+ + Iminoaspartate + Ubiquinol-8 | cytosol | - | k141_70_20 | -
Quinolinate synthase | Dihydroxyacetone phosphate + Iminoaspartate -> 2 H2O + Phosphate + Quinolinate | cytosol | 2.5.1.72 | k141_70_33 | -
Nicotinate-nucleotide diphosphorylase (carboxylating) | 2 H+ + 5-Phospho-alpha-D-ribose 1-diphosphate + Quinolinate -> CO2 + Nicotinate D-ribonucleotide + Diphosphate | cytosol | 2.4.2.19 | k141_7_50 | -
L-aspartate oxidase | L-Aspartate + Menaquinone 8 -> H+ + Iminoaspartate + Menaquinol 8 | cytosol | - | k141_70_20 | -
L-aspartate oxidase | L-Aspartate + Fumarate -> H+ + Iminoaspartate + Succinate | cytosol | 1.5.99 | k141_70_20 | -
L-aspartate oxidase | L-Aspartate + O2 -> Hydrogen peroxide + H+ + Iminoaspartate | cytosol | 1.4.3.16 | k141_70_20 | -
6-carboxyhexanoate-CoA ligase | ATP + CoA + Pimelate -> AMP + Pimeloyl-CoA + Diphosphate | cytosol | 6.2.1.14 | - | -
3,4-Dihydroxy-2-butanone-4-phosphate synthase | D-Ribulose 5-phosphate -> 3,4-dihydroxy-2-butanone 4-phosphate + Formate | cytosol | 4.1.99.12 | k141_109_11 | -
Riboflavin synthase | 4-(1-D-Ribitylamino)-5-aminouracil + 3,4-dihydroxy-2-butanone 4-phosphate -> 6,7-Dimethyl-8-(1-D-ribityl)lumazine + 2 H2O + Phosphate | cytosol | 2.5.1.78, 2.5.1.9 | k141_13_21 or k141_86_10 or (k141_13_21 and k141_86_10) | -
Riboflavin synthase | 2 6,7-Dimethyl-8-(1-D-ribityl)lumazine -> 4-(1-D-Ribitylamino)-5-aminouracil + Riboflavin C17H20N4O6 | cytosol | 2.5.1.9 | k141_13_21 or k141_86_10 or (k141_13_21 and k141_86_10) | -
Riboflavin kinase | ATP + Riboflavin C17H20N4O6 -> ADP + FMN C17H19N4O9P + H+ | cytosol | 2.7.1.26 | k141_128_6 | -
FMN adenylyltransferase | ATP + FMN C17H19N4O9P + H+ -> FAD + Diphosphate | cytosol | 2.7.7.2 | k141_128_6 | -
FMN reductase | FMN C17H19N4O9P + H+ + NADPH -> Reduced FMN + NADP+ | cytosol | 1.5.1.-, 1.5.1.38, 1.5.1.39 | k141_46_88 or k141_9_31 | -
2,3-dihydroxybenzoylserine hydrolase | 2,3-dihydroxybenzoylserine + H2O -> 2,3-Dihydroxybenzoate + L-Serine | cytosol | - | - | -
2,3-dihydro-2,3-dihydroxybenzoate dehydrogenase | 2,3-Dihydro-2,3-dihydroxybenzoate + NAD+ <-> 2,3-Dihydroxybenzoate + H+ + NADH | cytosol | 1.3.1.28 | k141_16_24 | -
1-Deoxy-D-xylulose kinase | ATP + 1-deoxy-D-xylulose -> ADP + 1-deoxy-D-xylulose 5-phosphate + H+ | cytosol | 2.7.1 | k141_100_240 or k141_108_34 | -
Erythrose 4-phosphate dehydrogenase | D-Erythrose 4-phosphate + H2O + NAD+ <-> 4-Phospho-D-erythronate + 2 H+ + NADH | cytosol | 1.2.1.72 | k141_13_11 | -
Erythronate 4-phosphate (4per) dehydrogenase | 4-Phospho-D-erythronate + NAD+ <-> H+ + NADH + 2-Oxo-3-hydroxy-4-phosphobutanoate | cytosol | 1.1.1.290 | k141_122_34 or k141_7_64 | -
GDP diphosphokinase | ATP + GDP -> AMP + H+ + Guanosine 3',5'-bis(diphosphate) | cytosol | 2.7.6.5 | k141_114_108 or k141_77_116 | -
Guanosine-3',5'-bis(diphosphate) 3'-diphosphatase | H2O + Guanosine 3',5'-bis(diphosphate) -> GDP + Diphosphate | cytosol | 3.1.7.2 | k141_121_42 or k141_77_116 | -
Glutathione oxidoreductase | Oxidized glutathione + H+ + NADPH <-> 2 Reduced glutathione + NADP+ | cytosol | 1.8.1.7 | k141_7_31 or k141_94_7 | -
Glutathione hydralase (periplasmic) | Reduced glutathione + H2O -> Cys Gly + L-Glutamate | periplasm | 3.4.19.13 | - | -
GTP cyclohydrolase I | GTP + H2O -> 2-Amino-4-hydroxy-6-(erythro-1,2,3-trihydroxypropyl)dihydropteridine triphosphate + Formate + H+ | cytosol | 3.5.4.16 | k141_96_35 | -
Dihydroneopterin triphosphate pyrophosphatase | 2-Amino-4-hydroxy-6-(erythro-1,2,3-trihydroxypropyl)dihydropteridine triphosphate + H2O -> Dihydroneopterin monophosphate + H+ + Diphosphate | cytosol | 3.6.1.67 | k141_113_37 or k141_28_13 or k141_34_14 or k141_52_112 | -
Dihydroneopterin monophosphate dephosphorylase | Dihydroneopterin monophosphate + H2O -> Dihydroneopterin + Phosphate | cytosol | 3.6.1.- | k141_100_230 or k141_113_37 or k141_34_14 or k141_52_112 | -
Dihydroneopterin aldolase reversible | Dihydroneopterin <-> 6-hydroxymethyl dihydropterin + Glycolaldehyde | cytosol | 4.1.2.25 | k141_56_3 | -
6-hydroxymethyl-dihydropterin pyrophosphokinase | 6-hydroxymethyl dihydropterin + ATP -> 6-hydroxymethyl-dihydropterin pyrophosphate + AMP + H+ | cytosol | 2.7.6.3 | k141_38_150 or k141_55_53 | -
GTP cyclohydrolase II (25drapp) | GTP + 3 H2O -> 2,5-Diamino-6-(ribosylamino)-4-(3H)-pyrimidinone 5'-phosphate + Formate + 2 H+ + Diphosphate | cytosol | 3.5.4.25 | k141_109_11 | -
Diaminohydroxyphosphoribosylaminopryrimidine deaminase (25drapp) | 2,5-Diamino-6-(ribosylamino)-4-(3H)-pyrimidinone 5'-phosphate + H2O + H+ -> 5-Amino-6-(5'-phosphoribosylamino)uracil + Ammonium | cytosol | 3.5.4.26 | k141_1_15 | -
5-amino-6-(5-phosphoribosylamino)uracil reductase | 5-Amino-6-(5'-phosphoribosylamino)uracil + H+ + NADPH -> 5-Amino-6-(5'-phosphoribitylamino)uracil + NADP+ | cytosol | 1.1.1.193 | k141_1_15 | -
Pyrimidine phosphatase | 5-Amino-6-(5'-phosphoribitylamino)uracil + H2O -> 4-(1-D-Ribitylamino)-5-aminouracil + Phosphate | cytosol | 3.1.3.-, 3.1.3.104 | k141_77_7 or (k141_13_21 and k141_86_10) | -
GTP diphosphokinase | ATP + GTP -> AMP + Guanosine 3'-diphosphate 5'-triphosphate + H+ | cytosol | 2.7.6.5 | k141_114_108 or k141_77_116 | -
Guanosine 3'-diphosphate 5'-triphosphate 3'-diphosphatase | Guanosine 3'-diphosphate 5'-triphosphate + H2O -> GTP + Diphosphate | cytosol | 3.1.7.2 | k141_121_42 or k141_77_116 | -
Hydroxyethylthiazole kinase | 4-Methyl-5-(2-hydroxyethyl)-thiazole + ATP -> 4-Methyl-5-(2-phosphoethyl)-thiazole + ADP + H+ | cytosol | 2.7.1.50 | k141_34_26 or k141_37_8 | -
Hydroxymethylpyrimidine kinase (ATP) | 4-Amino-5-hydroxymethyl-2-methylpyrimidine + ATP -> 4-Amino-2-methyl-5-phosphomethylpyrimidine + ADP + H+ | cytosol | 2.7.1.49 | k141_100_242 | -
Isochorismate synthase | Chorismate <-> Isochorismate | cytosol | 5.4.4.2 | k141_100_264 or k141_82_20 or k141_82_21 | -
Isochorismatase | H2O + Isochorismate -> 2,3-Dihydro-2,3-dihydroxybenzoate + Pyruvate | cytosol | 3.3.2.1 | - | -
Lipoate-ATP adenylate transferase | ATP + Lipoate + H+ -> Lipoyl-AMP + Diphosphate | cytosol | 2.7.7.63, 6.3.1.20 | k141_35_28 | -
Lipoyl-adenylate protein ligase | Lipoyl-AMP -> AMP + Lipoate (protein bound) | cytosol | - | k141_35_28 | -
L threonine kinase | ATP + L-Threonine -> ADP + H+ + L-Threonine O-3-phosphate | cytosol | 2.7.1.177 | k141_28_60 | -
3-methyl-2-oxobutanoate hydroxymethyltransferase | 3-Methyl-2-oxobutanoate + H2O + 5,10-Methylenetetrahydrofolate -> 2-Dehydropantoate + 5,6,7,8-Tetrahydrofolate | cytosol | 2.1.2.11 | k141_114_110 | -
2-dehydropantoate 2-reductase | 2-Dehydropantoate + H+ + NADPH -> NADP+ + (R)-Pantoate | cytosol | 1.1.1.169 | k141_19_46 | -
NAD diphosphatase | H2O + NAD+ -> AMP + 2 H+ + NMN | cytosol | 3.6.1.22, 3.6.1.9 | k141_100_77 or k141_12_61 or k141_7_33 | -
Nicotinamide-nucleotide adenylyltransferase | ATP + H+ + NMN -> NAD+ + Diphosphate | cytosol | 2.7.7.1, 2.7.7.18 | k141_97_43 | -
Nicotinamide-nucleotide amidase | H2O + NMN -> Ammonium + Nicotinate D-ribonucleotide | cytosol | 3.5.1.42 | k141_100_52 | -
NAD kinase | ATP + NAD+ -> ADP + H+ + NADP+ | cytosol | 2.7.1.23 | k141_96_21 | -
NAD synthase (nh3) | ATP + Deamino-NAD+ + Ammonium -> AMP + H+ + NAD+ + Diphosphate | cytosol | 6.3.1.5, 6.3.5.1 | k141_62_59 | -
Nicotinic acid mononucleotide pyrophosphorylase | ATP + H2O + Nicotinate + 5-Phospho-alpha-D-ribose 1-diphosphate -> ADP + Nicotinate D-ribonucleotide + Phosphate + Diphosphate | cytosol | 6.3.4.21 | k141_105_21 | -
Ribosylnicotinamide kinase | ATP + N Ribosylnicotinamide -> ADP + H+ + NMN | cytosol | 2.7.1.22 | - | -
Tyrosine lyase | S-Adenosyl-L-methionine + NADPH + L-Tyrosine -> P-Cresol + 5'-Deoxyadenosine + Dehydroglycine + H+ + L-Methionine + NADP+ | cytosol | 4.1.99.19 | k141_37_7 | -
Uroporphyrinogen-III synthase | Hydroxymethylbilane -> H2O + Uroporphyrinogen III | cytosol | 4.2.1.75 | - | -
Uroporphyrinogen methyltransferase | 2 S-Adenosyl-L-methionine + Uroporphyrinogen III -> 2 S-Adenosyl-L-homocysteine + Dihydrosirohydrochlorin + H+ | cytosol | 2.1.1.107 | k141_120_113 | -
Sirohydrochlorin dehydrogenase (NAD) | Dihydrosirohydrochlorin + NAD+ -> H+ + NADH + Sirohydrochlorin | cytosol | 1.3.1.76 | k141_120_113 | -
Sirohydrochlorin ferrochelatase | Fe2+ + Sirohydrochlorin -> 3 H+ + Siroheme | cytosol | 4.99.1.4 | k141_120_113 | -
Uroporphyrinogen decarboxylase (uroporphyrinogen III) | 4 H+ + Uroporphyrinogen III -> 4 CO2 + Coproporphyrinogen III | cytosol | 4.1.1.37 | - | -
Coproporphyrinogen oxidase (O2 required) | Coproporphyrinogen III + 2 H+ + O2 -> 2 CO2 + 2 H2O + Protoporphyrinogen IX | cytosol | 1.3.3.3 | k141_120_12 | -
Protoporphyrinogen oxidase (aerobic) | 1.5 O2 + Protoporphyrinogen IX -> 3 H2O + Protoporphyrin | cytosol | 1.3.3.4 | k141_1_16 | -
Ferrochelatase | Fe2+ + Protoporphyrin -> 2 H+ + Protoheme | cytosol | 4.99.1.1 | k141_69_3 | -
Oxygen Independent coproporphyrinogen-III oxidase | 2 S-Adenosyl-L-methionine + Coproporphyrinogen III -> 2 CO2 + 2 5'-Deoxyadenosine + 2 L-Methionine + Protoporphyrinogen IX | cytosol | 1.3.98.3, 1.3.99.22 | k141_120_12 | -

Subsystem: Cofactor and Prosthetic Group Biosynthesis